Citric Acid Cycle in an organism or community that the file does not name
Subsystem of ModelinRefCondition_asp_L_c (bgoli/cbmpy-dev), a genome-scale metabolic model of an organism or community that the file does not name. It holds 7 reactions.
The model file names no subsystems; reactions are grouped by the subsystem or pathway that their identifiers have in BiGG, VMH, KEGG or MetaCyc, so a group may be only a fragment of its pathway.

reaction | equation | compartment | EC | gene rule | PMID
ICDHy: isocitrate dehydrogenase (NADP) | NADP+ + Isocitrate -> CO2 + NADPH + 2-Oxoglutarate | cytosol | - | - | -
OXGDC: 2 oxoglutarate decarboxylase | 2-Oxoglutarate + H+ -> CO2 + Succinic semialdehyde | cytosol | 4.1.1.71 | - | -
SUCD1: Succinate dehydrogenase | Succinate [cytosol] + FAD [cytosol] <-> FADH2 [extracellular space] + Fumarate [cytosol] | several | 1.3.5.1 | - | -
FUM: fumarase | H2O + Fumarate <-> L-Malate | cytosol | 4.2.1.2 | - | -
MDH: malate dehydrogenase | NAD+ + L-Malate <-> H+ + NADH + Oxaloacetate | cytosol | 1.1.1.299, 1.1.1.37 | - | -
CS: citrate synthase | H2O + Acetyl-CoA + Oxaloacetate -> H+ + CoA + Citrate | cytosol | 2.3.3.1, 2.3.3.16, 2.3.3.3 | - | -
SUCOAS: succinyl-CoA synthetase (ADP-forming) | ATP + CoA + Succinate <-> ADP + Phosphate + Succinyl-CoA | cytosol | 6.2.1.5 | - | -